Alternate Carbon and Nitrogen source, Amines and Polyamines Metabolism in an organism or community that the file does not name
Subsystem of SRR9219915.asm1 (Gibbons-Lab/2021_microbiome_course_data), a genome-scale metabolic model of an organism or community that the file does not name. It holds 12 reactions and 2 genes.
The model file names no subsystems; reactions are grouped by the subsystem or pathway that their identifiers have in BiGG, VMH, KEGG or MetaCyc, so a group may be only a fragment of its pathway.

reaction | equation | compartment | EC | gene rule | PMID
Betaine-aldehyde dehydrogenase | Betaine aldehyde + H2O + NADP+ => Glycine betaine + 2 H+ + NADPH | cytosol | 1.2.1.8 | - | -
Glycine betaine demethylase | Glycine betaine + H2O + O2 => N,N-Dimethylglycine + Formaldehyde + Hydrogen peroxide | cytosol | - | k141_28_16 | -
Dimethylglycine dehydrogenase | N,N-Dimethylglycine + H2O + NAD+ <=> Formaldehyde + H+ + NADH + Sarcosine | cytosol | - | - | -
Sarcosine oxidase  tetrahydrofolate dependent | O2 + Sarcosine + 5,6,7,8-Tetrahydrofolate => Glycine + Hydrogen peroxide + 5,10-Methylenetetrahydrofolate | cytosol | - | - | -
Creatinase | Creatine cytosol + H2O => Sarcosine + Urea | cytosol | - | - | -
Carnitine 3 dehydrogenase | L-Carnitine + NAD+ => 3 dehydrocarnitine + H+ + NADH | cytosol | - | - | -
3 oxoacid CoA transferase  Succinyl CoA dehydrocarnitine | 3 dehydrocarnitine + Succinyl-CoA => 3 dehydrocarnitine coenzyme A + Succinate | cytosol | - | - | -
Glycine betaine CoA C acetyltransferase | CoA + 3 dehydrocarnitine coenzyme A <=> Acetyl-CoA + Glycine betaine coenzyme A | cytosol | - | - | -
Glycine betaine CoA thioesterase | Glycine betaine coenzyme A + H2O => CoA + Glycine betaine + H+ | cytosol | - | - | -
Creatinine iminohydrolase | Creatinine + H2O + H+ => N Methylhydantoin + Ammonium | cytosol | - | k141_27_449 | -
N methylhydantoinase  ATP hydrolysing | ATP + 2 H2O + N Methylhydantoin => N Carbamoylsarcosine + ADP + 2 H+ + Phosphate | cytosol | - | - | -
N carbamoylsarcosine amidohydrolase | N Carbamoylsarcosine + H2O + 2 H+ => CO2 + Ammonium + Sarcosine | cytosol | - | - | -